Cysteine Metabolism in Shigella flexneri 1a (genome 374923.7)
Subsystem of BiGGr 374923_7, a genome-scale metabolic model of Shigella flexneri 1a (genome 374923.7). It holds 14 reactions and 27 genes.

1. Sulfate adenyltransferase, EC 2.7.7.4
   ATP(4-) + GTP(4-) + H2O + sulfate → 5'-adenylyl sulfate(2-) + GDP(3-) + phosphate + diphosphate(3-)  (cytosol)
   Genes: IEOAGEKA_01569 and IEOAGEKA_01570

2. adenylyl-sulfate kinase, EC 2.7.1.25
   5'-adenylyl sulfate(2-) + ATP(4-) → ADP(3-) + hydron + 3'-phosphonato-5'-adenylyl sulfate(4-)  (cytosol)
   Genes: IEOAGEKA_01571

3. sulfite reductase (NADPH2), EC 1.8.1.2
   5 hydron + 3 NADPH(4-) + sulfite → 3 H2O + hydrogen sulfide + 3 NADP(3-)  (cytosol)
   Genes: IEOAGEKA_01563 and IEOAGEKA_01564

4. cysteine synthase, EC 2.5.1.47, 2.5.1.65
   O-acetyl-L-serine + hydrogen sulfide → acetate + L-cysteine zwitterion + hydron  (cytosol)
   Genes: IEOAGEKA_01897 or IEOAGEKA_01905

5. Cysteine Desulfhydrase, EC 4.4.1.1, 4.4.1.28, 4.4.1.8
   L-cysteine zwitterion + H2O → hydrogen sulfide + ammonium + pyruvate  (cytosol)
   Genes: IEOAGEKA_01277 or IEOAGEKA_00556

6. cysteine transaminase irreversible, EC 2.6.1.1, 2.6.1.3
   2-oxoglutarate(2-) + L-cysteine zwitterion → L-glutamate(1-) + 3-mercaptopyruvate  (cytosol)
   Genes: IEOAGEKA_03623

7. 3-mercaptopyruvate sulfurtransferase, EC 2.8.1.2
   hydrogen cyanide + 3-mercaptopyruvate → hydron + pyruvate + thiocyanate  (cytosol)
   Genes: IEOAGEKA_01797

8. L-cysteine sulfinic acid desulfurase, EC 4.1.1.12, 4.4.1.1
   3-sulfinato-L-alaninate(2-) + 2 hydron → L-alanine + sulfur dioxide  (cytosol)
   Genes: IEOAGEKA_01516 or IEOAGEKA_02682

9. Phosphoadenylyl-sulfate reductase (thioredoxin)
   Reduced thioredoxin + 3'-phosphonato-5'-adenylyl sulfate(4-) → Oxidized thioredoxin + 2 hydron + adenosine 3',5'-bismonophosphate(4-) + sulfite  (cytosol)
   Genes: (IEOAGEKA_01718 and IEOAGEKA_01565) or (IEOAGEKA_00427 and IEOAGEKA_01565)

10. 3',5'-bisphosphate nucleotidase, EC 3.1.3.7, 3.1.3.97
   H2O + adenosine 3',5'-bismonophosphate(4-) → adenosine 5'-monophosphate(2-) + phosphate  (cytosol)
   Genes: IEOAGEKA_04822

11. Phosphoadenylyl-sulfate reductase (glutaredoxin)
   Glutaredoxin (reduced) + 3'-phosphonato-5'-adenylyl sulfate(4-) → Glutaredoxin (oxidized) + 2 hydron + adenosine 3',5'-bismonophosphate(4-) + sulfite  (cytosol)
   Genes: (IEOAGEKA_00652 and IEOAGEKA_01565) or (IEOAGEKA_03755 and IEOAGEKA_01565) or (IEOAGEKA_03401 and IEOAGEKA_01565) or (IEOAGEKA_02712 and IEOAGEKA_01565)

12. serine O-acetyltransferase, EC 2.3.1.30
   acetyl-CoA(4-) + L-serine ⇌ O-acetyl-L-serine + coenzyme A(4-)  (cytosol)
   Genes: IEOAGEKA_00655

13. alanyl aminopeptidase (cys-gly), EC 3.4.11.1, 3.4.11.2, 3.4.11.23
   L-cysteinylglycine zwitterion + H2O → L-cysteine zwitterion + glycine  (cytosol)
   Genes: IEOAGEKA_03619 or IEOAGEKA_00004 or IEOAGEKA_01795 or IEOAGEKA_04353

14. D-cysteine desulfhydrase, EC 4.4.1.15
   D-cysteine zwitterion + H2O → hydrogen sulfide + ammonium + pyruvate  (cytosol)
   Genes: IEOAGEKA_02394

Genes: IEOAGEKA_01277, IEOAGEKA_00556, IEOAGEKA_01569, IEOAGEKA_01570, IEOAGEKA_00655, IEOAGEKA_01897, IEOAGEKA_01905, IEOAGEKA_04822, IEOAGEKA_01718, IEOAGEKA_01565, IEOAGEKA_00427, IEOAGEKA_01563, IEOAGEKA_01564, IEOAGEKA_01571, IEOAGEKA_01797, IEOAGEKA_03619, IEOAGEKA_00004, IEOAGEKA_01795, IEOAGEKA_04353, IEOAGEKA_00652, IEOAGEKA_03755, IEOAGEKA_03401, IEOAGEKA_02712, IEOAGEKA_01516, IEOAGEKA_02682, IEOAGEKA_02394, IEOAGEKA_03623